mitomodels (opencobra/cobratoolbox): Citric acid cycle
Organism: Homo sapiens
12 reactions and 23 genes.

1. Succinate Dehydrogenase, EC 1.3.99.1
   FAD + Succinate ⇌ FADH2 + Fumarate  (mitochondrion)
   Genes: SDHA and SDHD and SDHC and SDHB
   Evidence: PMID 6945861
   Note: NCD. Biochemical, Genetic

2. Fumarase, Mitochondrial, EC 4.2.1.2
   H2O + Fumarate ⇌ (S)-Malate  (mitochondrion)
   Genes: FH
   Evidence: PMID 16774737, 17111171, 17111172
   Note: IF. Biochemical

3. Malate Dehydrogenase, Mitochondrial, EC 1.1.1.37
   NAD+ + (S)-Malate ⇌ H+ + NADH + Oxaloacetate  (mitochondrion)
   Genes: (MDH2) or (MDH1)
   Evidence: PMID 15565635, 9933076
   Note: IF. Biochemical

4. Citrate Synthase, EC 4.1.3.7
   H2O + Acetyl Coenzyme A + Oxaloacetate → H+ + CoA + Citrate  (mitochondrion)
   Genes: (CS) or (CS)
   Evidence: PMID 16006620, 9933076
   Note: IF old EC number (4.1.3.7) is obsolete -- transferred to 2.3.3.1 NCD. Biochemical

5. Aconitate Hydratase, EC 4.2.1.3
   Citrate ⇌ Isocitric Acid  (mitochondrion)
   Genes: (ACO2) or (ACO1)
   Evidence: PMID 10419470, 17244191, 17244192
   Note: IF. Biochemical

6. Isocitrate Dehydrogenase (NAD+), EC 1.1.1.41
   NAD+ + Isocitric Acid → 2-Oxoglutarate + NADH + CO2  (mitochondrion)
   Genes: (IDH3G and IDH3B and IDH3A) or (IDH3B and IDH3G and IDH3A) or (IDH3B and IDH3G and IDH3A) or (IDH3B and IDH3G and IDH3A) or (IDH3G and IDH3A and IDH3B) or (IDH3G and IDH3A and IDH3B)
   Evidence: PMID 10601238, 14555658
   Note: The reaction may be reversible. Strathern shows the reactions as irreversible. IF. Biochemical, Genetic

7. 2-Oxoglutarate Dehydrogenase, EC 2.3.1.61
   2-Oxoglutarate + NAD+ + CoA → NADH + CO2 + Succinyl Coenzyme A  (mitochondrion)
   Genes: (OGDH) and (DLD and PDHX) and (DLST) or (OGDH) and (DLD and PDHX) and (DLST)
   Evidence: PMID 1542694
   Note: EC taken from Ligand TV. Genetic

8. Succinate- Coenzyme A Ligase (GDP-Forming), EC 6.2.1.4
   CoA + GTP + Succinate ⇌ Orthophosphate + GDP + Succinyl Coenzyme A  (mitochondrion)
   Genes: SUCLG1 and SUCLG2
   Evidence: PMID 9765291

9. Isocitrate Dehydrogenase (NADP+), EC 1.1.1.42
   NADP+ + Isocitric Acid ⇌ NADPH + 2-Oxoglutarate + CO2  (mitochondrion)
   Genes: IDH2
   Evidence: PMID 12234803, 8187868
   Note: The reaction may be reversible. Strathern shows the reaction as irreversible. IF

10. L-Alanine:2-Oxoglutarate Aminotransferase, EC 2.6.1.2
   2-Oxoglutarate + L-Alanine ⇌ L-Glutamate + Pyruvate  (mitochondrion)
   Genes: GPT2 or GPT
   Evidence: PMID 15663181, 2088925, 454616

11. Succinate- Coenzyme A Ligase (ADP-Forming), EC 6.2.1.5
   CoA + ATP + Succinate → ADP + Orthophosphate + Succinyl Coenzyme A  (mitochondrion)
   Genes: SUCLG1 and SUCLA2
   Evidence: PMID 9765291
   Note: MIPS: cofactor ATP IF changed EC from 6.2.1.4 to 6.2.1.5 - NCD

12. Succinate:Ubiquinone Oxidoreductase, EC 1.3.5.1
   Ubiquinone-10 + Succinate → Ubiquinol-10 + Fumarate  (mitochondrion)
   Genes: SDHA and SDHB and SDHC and SDHD
   Evidence: PMID 2843227